One subsystem of Path2Models BMID000000141265, a genome-scale metabolic model of Geobacillus sp. (strain Y412MC10): 9 reactions and 21 genes.
The model assigns no subsystems; reactions are grouped by the KEGG pathway of their KEGG reaction, so a group may be only a fragment of its pathway. Arrows are two-way because the pipeline did not curate directions.

1. ATP:D-glucose 6-phosphotransferase, EC 2.7.1.1, 2.7.1.2
   H(+) + beta-D-glucose 6-phosphate(2-) + ADP <=> ATP + D-glucopyranose  (intracellular)
   Genes: GYMC10_0179 or GYMC10_1396 or GYMC10_1992 or GYMC10_3930

2. dTDP-6-deoxy-L-talose:NADP+ 4-oxidoreductase, EC 1.1.1.133, 1.1.1.134
   H(+) + dTDP-4-dehydro-6-deoxy-L-mannose(2-) + NADPH <=> NADP(+) + dTDP-6-deoxy-beta-L-mannose  (intracellular)
   Genes: GYMC10_5805 or MetaCyc_GH8K_5903_MONOMER

3. dTDP-4-dehydro-6-deoxy-D-glucose 3,5-epimerase, EC 5.1.3.13
   dTDP-4-dehydro-6-deoxy-L-mannose(2-) <=> dTDP-4-dehydro-6-deoxy-alpha-D-glucose  (intracellular)
   Genes: GYMC10_1467 or GYMC10_5807 or MetaCyc_GH8K_1493_MONOMER or MetaCyc_GH8K_5905_MONOMER

4. dTDPglucose 4,6-hydro-lyase, EC 4.2.1.46
   H2O + dTDP-4-dehydro-6-deoxy-alpha-D-glucose <=> dTDP-alpha-D-glucose  (intracellular)
   Genes: GYMC10_5806 or MetaCyc_GH8K_1494_MONOMER or MetaCyc_GH8K_5904_MONOMER

5. dTTP:alpha-D-glucose-1-phosphate thymidylyltransferase, EC 2.7.7.24, 2.7.7.33
   H(+) + diphosphate(3-) + dTDP-alpha-D-glucose <=> H(+) + dTTP(3-) + alpha-D-glucose 1-phosphate(2-)  (intracellular)
   Genes: GYMC10_1459 or GYMC10_5808 or MetaCyc_GH8K_5906_MONOMER

6. alpha-D-Glucose 1-phosphate 1,6-phosphomutase, EC 5.4.2.2, 5.4.2.5
   beta-D-glucose 6-phosphate(2-) <=> alpha-D-glucose 1-phosphate(2-)  (intracellular)
   Genes: GYMC10_0581 or GYMC10_5894

7. myo-Inositol:NAD+ 2-oxidoreductase, EC 1.1.1.18
   H(+) + NADH(2-) + 2,4,6/3,5-pentahydroxycyclohexanone <=> myo-inositol + NAD(+)  (intracellular)
   Genes: GYMC10_3672

8. 1D-myo-Inositol 3-phosphate phosphohydrolase, EC 3.1.3.25
   H2O + 1D-myo-inositol 3-phosphate(2-) <=> myo-inositol + phosphate  (intracellular)
   Genes: GYMC10_0871 or MetaCyc_GH8K_895_MONOMER

9. 1D-myo-inositol-3-phosphate lyase (isomerizing), EC 5.5.1.4
   beta-D-glucose 6-phosphate(2-) <=> 1D-myo-inositol 3-phosphate(2-)  (intracellular)

Genes: GYMC10_0179, GYMC10_1396, GYMC10_1992, GYMC10_3930, GYMC10_0871, MetaCyc_GH8K_895_MONOMER, GYMC10_5805, MetaCyc_GH8K_5903_MONOMER, GYMC10_1467, GYMC10_5807, MetaCyc_GH8K_1493_MONOMER, MetaCyc_GH8K_5905_MONOMER, GYMC10_5806, MetaCyc_GH8K_1494_MONOMER, MetaCyc_GH8K_5904_MONOMER, GYMC10_1459, GYMC10_5808, MetaCyc_GH8K_5906_MONOMER, GYMC10_0581, GYMC10_5894, GYMC10_3672

Subsystem: Streptomycin biosynthesis